One subsystem of AGORA 1.03 Raoultella planticola ATCC 33531, a genome-scale metabolic model of Raoultella planticola ATCC 33531: 3 reactions and 4 genes.

- H2O + Se-Adenosylselenohomocysteine -> Adenosine + Selenohomocysteine in the cytosol. Se-Adenosylselenohomocysteine Hydrolase (EC 3.3.1.1), encoded by g.242501.CDS.3651 or g.242501.CDS.5111.
- Selenohomocysteine + L-serine -> H2O + Selenocystathionine in the cytosol. Selanocystathionine Beta-Synthase (EC 4.2.1.22), encoded by g.242501.CDS.1052.
- ATP + H2O + Selenide -> AMP + phosphate + Selenophosphate in the cytosol. Selenophosphate Synthase (EC 2.7.9.3), encoded by g.242501.CDS.4578.

Genes: g.242501.CDS.3651, g.242501.CDS.5111, g.242501.CDS.1052, g.242501.CDS.4578

Subsystem: Selenoamino acid metabolism